Aminobenzoate degradation in Rhodococcus equi (strain 103S)
Subsystem of Path2Models BMID000000141792, a genome-scale metabolic model of Rhodococcus equi (strain 103S). It holds 16 reactions and 50 genes.
The model assigns no subsystems; reactions are grouped by the KEGG pathway of their KEGG reaction, so a group may be only a fragment of its pathway. Arrows are two-way because the pipeline did not curate directions.

reaction | equation | compartment | EC | gene rule | PMID
(S)-3-Hydroxybutanoyl-CoA hydro-lyase | H2O + crotonoyl-CoA(4-) ⇌ (S)-3-hydroxybutanoyl-CoA(4-) | intracellular | 4.2.1.-, 4.2.1.116, 4.2.1.17, 4.2.1.55 | REQ_03780 or REQ_05720 or REQ_07010 or REQ_07180 or REQ_07340 or REQ_10440 or REQ_11270 or REQ_12230 or REQ_14300 or REQ_14860 or REQ_17180 or REQ_17200 or REQ_31830 or REQ_36540 or MetaCyc_GHKP_63_MONOMER or MetaCyc_GHKP_391_MONOMER or MetaCyc_GHKP_546_MONOMER or MetaCyc_GHKP_673_MONOMER or MetaCyc_GHKP_690_MONOMER or MetaCyc_GHKP_706_MONOMER or MetaCyc_GHKP_990_MONOMER or MetaCyc_GHKP_1006_MONOMER or MetaCyc_GHKP_1087_MONOMER or MetaCyc_GHKP_1182_MONOMER or MetaCyc_GHKP_1374_MONOMER or MetaCyc_GHKP_1425_MONOMER or MetaCyc_GHKP_1427_MONOMER or MetaCyc_GHKP_1494_MONOMER or MetaCyc_GHKP_1553_MONOMER or MetaCyc_GHKP_3013_MONOMER or MetaCyc_GHKP_3074_MONOMER or MetaCyc_GHKP_3306_MONOMER or MetaCyc_GHKP_3534_MONOMER or MetaCyc_GHKP_4184_MONOMER or MetaCyc_GHKP_4279_MONOMER or MetaCyc_GHKP_4368_MONOMER or MetaCyc_GHKP_4443_MONOMER | -
4-Nitrophenyl phosphate phosphohydrolase | H2O + 4-nitrophenyl phosphate ⇌ H(+) + 4-nitrophenolate + phosphate | intracellular | 3.1.3.1, 3.1.3.2, 3.1.3.41 | REQ_45850 | -
R05548 | H2O + paraoxon ⇌ 2 H(+) + diethylphosphate + 4-nitrophenolate | intracellular | 3.1.8.1 | MetaCyc_GHKP_1491_MONOMER | -
R05486 | H2O + diethylthiophosphate ⇌ H(+) + diethylphosphate + hydrogen sulfide | intracellular | - | - | -
R05421 | H2O + parathion ⇌ 2 H(+) + diethylthiophosphate + 4-nitrophenolate | intracellular | 3.1.8.1 | MetaCyc_GHKP_1491_MONOMER | -
Parathion,reduced-flavoprotein:oxygen oxidoreductase | H2O + an oxidized flavoprotein + paraoxon + sulfur ⇌ a reduced flavoprotein + parathion + dioxygen | intracellular | 1.14.14.1 | REQ_07100 | -
R05265 | 3 H(+) + 2-hydroxy-4-nitrophenolate + dioxygen ⇌ nitrite + H2O + benzene-1,2,4-triol | intracellular | 1.14.-.- | REQ_13800 or REQ_30270 | -
nitrobenzene 1,2-dioxygenase | H(+) + dioxygen + nitrobenzene ⇌ nitrite + catechol | intracellular | 1.14.-.- | REQ_13800 or REQ_30270 | -
Anthranilate,NADH:oxygen oxidoreductase (1,2-hydroxylating, deaminating, decarboxylating) | 3 H(+) + NADH(2-) + anthranilate + dioxygen ⇌ CO(2) + NH4(+) + catechol + NAD(+) | intracellular | 1.14.12.1 | REQ_35070 | -
Anthranilate,NADPH:oxygen oxidoreductase (1,2-hydroxylating, deaminating, decarboxylating) | 3 H(+) + anthranilate + dioxygen + NADPH ⇌ CO(2) + NH4(+) + catechol + NADP(+) | intracellular | 1.14.12.1 | REQ_35070 | -
aniline dioxygenase | dioxygen + aniline ⇌ NH4(+) + catechol | intracellular | 1.14.-.- | REQ_13800 or REQ_30270 | -
Acylamide aminohydrolase | H2O + benzamide ⇌ NH4(+) + benzoate | intracellular | 3.5.1.13, 3.5.1.4, 3.5.5.1 | REQ_01410 or REQ_05830 or REQ_26530 or REQ_29220 or REQ_32130 or REQ_42820 | -
Benzoyl phosphate phosphohydrolase | H2O + Benzoyl phosphate ⇌ 2 H(+) + benzoate + phosphate | intracellular | 3.6.1.7 | REQ_30970 | -
R07727 | H2O + 2-hydroxylaminobenzoate + 2 NADP(+) ⇌ 2 H(+) + 2 NADPH + 2-nitrobenzoate | intracellular | 1.7.1.- | - | -
R07697 | boric acid + phenol ⇌ phenylboronic acid + dioxygen | intracellular | 1.14.-.- | REQ_13800 or REQ_30270 | -
R07730 | 3-hydroxyanthranilate ⇌ 2-hydroxylaminobenzoate | intracellular | 5.4.99.- | - | -

Genes: REQ_03780, REQ_05720, REQ_07010, REQ_07180, REQ_07340, REQ_10440, REQ_11270, REQ_12230, REQ_14300, REQ_14860, REQ_17180, REQ_17200, REQ_31830, REQ_36540, MetaCyc_GHKP_63_MONOMER, MetaCyc_GHKP_391_MONOMER, MetaCyc_GHKP_546_MONOMER, MetaCyc_GHKP_673_MONOMER, MetaCyc_GHKP_690_MONOMER, MetaCyc_GHKP_706_MONOMER, MetaCyc_GHKP_990_MONOMER, MetaCyc_GHKP_1006_MONOMER, MetaCyc_GHKP_1087_MONOMER, MetaCyc_GHKP_1182_MONOMER, MetaCyc_GHKP_1374_MONOMER, MetaCyc_GHKP_1425_MONOMER, MetaCyc_GHKP_1427_MONOMER, MetaCyc_GHKP_1494_MONOMER, MetaCyc_GHKP_1553_MONOMER, MetaCyc_GHKP_3013_MONOMER, MetaCyc_GHKP_3074_MONOMER, MetaCyc_GHKP_3306_MONOMER, MetaCyc_GHKP_3534_MONOMER, MetaCyc_GHKP_4184_MONOMER, MetaCyc_GHKP_4279_MONOMER, MetaCyc_GHKP_4368_MONOMER, MetaCyc_GHKP_4443_MONOMER, REQ_45850, REQ_13800, REQ_30270, REQ_07100, REQ_35070, REQ_30970, REQ_01410, REQ_05830, REQ_26530, REQ_29220, REQ_32130, REQ_42820, MetaCyc_GHKP_1491_MONOMER